Methylglyoxal Metabolism in an organism or community that the file does not name
Subsystem of SRR9220391.asm1 (Gibbons-Lab/2021_microbiome_course_data), a genome-scale metabolic model of an organism or community that the file does not name. It holds 8 reactions and 18 genes.
The model file names no subsystems; reactions are grouped by the subsystem or pathway that their identifiers have in BiGG, VMH, KEGG or MetaCyc, so a group may be only a fragment of its pathway.

- Aminoacetone + H2O + O2 => Hydrogen peroxide + Methylglyoxal + Ammonium in the cytosol. Aminoacetone:oxygen oxidoreductase(deaminating)(flavin-containing) (EC 1.4.3.21, 1.4.3.4, 1.4.3.6), encoded by k141_59_19. Rhea 28186, 28187; KEGG R02529; MetaNetX MNXR95149.
- H+ + Methylglyoxal + Nicotinamide adenine dinucleotide phosphate - reduced => Acetol cytosol + Nicotinamide adenine dinucleotide phosphate in the cytosol. Aldose reductase (methylglyoxal) (EC 1.1.1.-), encoded by k141_105_2 or k141_131_29 or k141_149_125 or k141_149_189 or k141_175_35 or k141_175_44 or k141_181_119 or k141_213_119 or k141_49_174 or k141_61_97. Rhea 27986, 27987; KEGG R02528; MetaNetX MNXR95788.
- H2O + Methylglyoxal => H+ + D-Lactate in the cytosol. Glyoxalase III (EC 4.2.1.130), encoded by k141_46_59. Rhea 27754, 27755; KEGG R09796; MetaNetX MNXR100354.
- H+ + Methylglyoxal + Nicotinamide adenine dinucleotide - reduced => D-Lactaldehyde + Nicotinamide adenine dinucleotide in the cytosol. D-Lactaldehyde:NAD+ 1-oxidoreductase (EC 1.1.1.78, 1.1.1.79), encoded by k141_175_44 or k141_17_15 or k141_49_174. Rhea 24528, 24529; KEGG R02527; MetaNetX MNXR101008.
- H+ + D-Lactaldehyde + Nicotinamide adenine dinucleotide - reduced <=> (R)-Propane-1,2-diol + Nicotinamide adenine dinucleotide in the cytosol. Lacaldehyde reductase (R-propane-1,2-diol forming) (EC 1.1.1.77), encoded by k141_175_44 or k141_49_141. Rhea 23872, 23873; KEGG R03080; MetaNetX MNXR95713.
- Reduced glutathione + Methylglyoxal => (R)-S-Lactoylglutathione in the cytosol. Lactoylglutathione lyase (EC 4.4.1.5), encoded by k141_142_47 or k141_46_59 or k141_61_64. Rhea 19069, 19070; KEGG R02530; MetaNetX MNXR100355.
- H2O + (R)-S-Lactoylglutathione => Reduced glutathione + H+ + D-Lactate in the cytosol. Hydroxyacylglutathione hydrolase (EC 3.1.2.6), encoded by k141_105_7 or k141_46_59. Rhea 25245, 25246; KEGG R01736; MetaNetX MNXR100353.
- Dihydroxyacetone phosphate => Methylglyoxal + Phosphate in the cytosol. Methylglyoxal synthase (EC 4.2.3.3), encoded by k141_29_72 (can also be spontaneous). Rhea 17937, 17938; KEGG R01016; MetaNetX MNXR101551.

Genes: k141_59_19, k141_105_2, k141_131_29, k141_149_125, k141_149_189, k141_175_35, k141_175_44, k141_181_119, k141_213_119, k141_49_174, k141_61_97, k141_105_7, k141_46_59, k141_17_15, k141_49_141, k141_142_47, k141_61_64, k141_29_72